One subsystem of SRR9220007.asm1 (Gibbons-Lab/2021_microbiome_course_data), a genome-scale metabolic model of an organism or community that the file does not name: 8 reactions and 3 genes.
The model file names no subsystems; reactions are grouped by the subsystem or pathway that their identifiers have in BiGG, VMH, KEGG or MetaCyc, so a group may be only a fragment of its pathway.

reaction | equation | compartment | EC | gene rule | PMID
HMEDS | 2-C-methyl-D-erythritol 2,4-cyclodiphosphate + 2 Reduced ferredoxin → 2 Oxidized ferredoxin + H2O + Hmbpp c | cytosol | - | k141_26_15 | -
HMEDR | 2 H+ + Hmbpp c + NADH → H2O + Isopentenyl diphosphate + NAD+ | cytosol | - | k141_26_103 | -
DCPDPS | Farnesyl diphosphate + 7 Isopentenyl diphosphate → (E,E,E,E,E,E,E,Z,Z) Decaprenyl diphosphate + 7 Diphosphate | cytosol | - | - | -
UDPDPS2 | (E,E,E,E,E,E,E,Z,Z) Decaprenyl diphosphate + Isopentenyl diphosphate + H+ → Diphosphate + Undecaprenyl diphosphate | cytosol | - | k141_26_18 | -
Decaprenyl synthase | Farnesyl diphosphate + 7 Isopentenyl diphosphate → All trans Decaprenyl diphosphate + 7 Diphosphate | cytosol | 2.5.1.91 | k141_26_18 | -
Undecaprenyl-diphosphate synthase | All trans Decaprenyl diphosphate + Isopentenyl diphosphate + H+ → Diphosphate + Undecaprenyl diphosphate | cytosol | - | k141_26_18 | -
IPDPUDCT | Geranylgeranyl diphosphate + 7 Isopentenyl diphosphate + H+ → 7 Diphosphate + Undecaprenyl diphosphate | cytosol | - | k141_26_18 | -
2C-methyl-D-erythritol 2,4 cyclodiphosphate dehydratase | 2-C-methyl-D-erythritol 2,4-cyclodiphosphate + H+ → 1-hydroxy-2-methyl-2-(E)-butenyl 4-diphosphate + H2O | cytosol | - | k141_26_15 | -

Genes: k141_26_18, k141_26_103, k141_26_15

Subsystem: Polyprenyl Metabolism